Starch and sucrose metabolism in Staphylococcus aureus subsp. aureus T0131
Subsystem of 1006543.3 (emmamglass/PATHGENN), a genome-scale metabolic model of Staphylococcus aureus subsp. aureus T0131. It holds 13 reactions and 16 genes.
The model file names no subsystems; reactions are grouped by the subsystem or pathway that their identifiers have in BiGG, VMH, KEGG or MetaCyc, so a group may be only a fragment of its pathway.
Identifiers like sac:SACOL0516 are KEGG genes, often of other species, which seem to stand in for this genome's matching genes.

1. rxn11965, EC 2.7.1.69
   TRHL + Protein N-pros-phosphohistidine <=> Trehalose 6-phosphate + Protein histidine  (cytosol)
   Genes: sac:SACOL0516 or sac:SACOL1457 or vhl:BME96_14850

2. Alpha,Alpha-Trehalose-6-Phosphate Phosphoglucohydrolase, EC 3.2.1.122
   Trehalose 6-phosphate + H2O <=> ALPHA-D-GLUCOSE + 6-O-phosphonato-alpha-D-glucopyranose  (cytosol)
   Genes: sax:USA300HOU_0475

3. R06088, EC 3.2.1.20, 3.2.1.26, 3.2.1.48
   Sucrose + H2O <=> FRUCTOSE + ALPHA-D-GLUCOSE  (cytosol)
   Genes: suk:SAA6008_02079 or sac:SACOL1551 or dco:SAMEA4475696_1400

4. maltose glucohydrolase, EC 3.2.1.20
   Maltose + H2O <=> 2 ALPHA-D-GLUCOSE  (cytosol)
   Genes: sac:SACOL1551 or dco:SAMEA4475696_1400

5. Hexokinase, EC 2.7.1.1, 2.7.1.4
   ATP + FRUCTOSE <=> ADP + H+ + 6-O-phosphonato-beta-D-fructofuranose  (cytosol)
   Genes: sau:SA1845

6. Protein-N(pai)-phosphohistidine:sugar N(pai)-phosphotransferase, EC 2.7.1.69
   Maltose + Protein N-pros-phosphohistidine <=> maltose-6-phosphate + Protein histidine  (cytosol)
   Genes: sac:SACOL1457 or vhl:BME96_14850 or sam:MW0218 or sax:USA300HOU_2303

7. R06212, EC 2.7.1.69
   Sucrose + Protein N-pros-phosphohistidine <=> 6-Phosphosucrose + Protein histidine  (cytosol)
   Genes: sar:SAR0193 or sam:MW2299

8. Beta-Fructofuranosidase, EC 3.2.1.26
   6-Phosphosucrose + H2O <=> D-Fructose + D-glucose-6-phosphate  (cytosol)
   Genes: suk:SAA6008_02079

9. Sucrose-Phosphatase, EC 3.1.3.24
   H2O + 6-Phosphosucrose => Phosphate + Sucrose  (cytosol)
   Genes: pdg:BCM40_13665

10. beta-D-Glucose 1-phosphate 1,6-phosphomutase, EC 5.4.2.6
   beta-D-Glucose 1-phosphate <=> beta-D-Glucose 6-phosphate  (cytosol)
   Genes: fse:DI487_13995

11. UDP glucuronic epimerase, EC 5.1.3.6
   UDPglucuronate <=> UDPgalacturonate  (cytosol)
   Genes: deo:CAY53_10930

12. D-Glucoside glucohydrolase, EC 3.2.1.21
   D-Glucoside + H2O <=> ROH + D-Glucose  (cytosol)
   Genes: mfol:DXT68_14260

13. Cellobiose Glucohydrolase, EC 3.2.1.21
   CELB + H2O <=> 2 beta-D-Glucose  (cytosol)
   Genes: mfol:DXT68_14260